Pathway: Fatty acid metabolism - Arachnia rubra
KEGG pathway arub01212
Organism: Arachnia rubra (Prokaryotes > Bacteria > Actinomycetota > Arachnia)
The steps and any description are KEGG's general ones. This genome's genes are matched to them by orthology.
Class: Pathway map

## Fatty acid biosynthesis, initiation (module M00082, partly present)
1. Acetyl-CoA => Malonyl-CoA. ATP + Acetyl-CoA + HCO3- <=> ADP + Orthophosphate + Malonyl-CoA (R00742, EC 6.4.1.2). Catalysed by acetyl-CoA/propionyl-CoA/long-chain acyl-CoA carboxylase, biotin carboxylase, biotin carboxyl carrier protein: J5A65_10325.
2. Malonyl-CoA => Malonyl-[acyl-carrier protein]. Malonyl-CoA + Acyl-carrier protein <=> CoA + Malonyl-[acyl-carrier protein] (R01626, EC 2.3.1.39). Catalysed by [acyl-carrier-protein] S-malonyltransferase: J5A65_08025.
3. From the substrate of step 1: Acetyl-CoA => Acetyl-[acyl-carrier protein]. Reaction R01624. No gene is listed for this step.
4. Acetyl-[acyl-carrier protein] + Malonyl-[acyl-carrier protein] => Acetoacetyl-[acp]. Acetyl-[acyl-carrier protein] + Malonyl-[acyl-carrier protein] <=> Acetoacetyl-[acp] + CO2 + Acyl-carrier protein (R04355, EC 2.3.1.179). Catalysed by 3-oxoacyl-[acyl-carrier-protein] synthase II: J5A65_08040.
* Alternative to steps 3-4: Acetyl-CoA + Malonyl-[acyl-carrier protein] => Acetoacetyl-[acp]. Acetyl-CoA + Malonyl-[acyl-carrier protein] <=> Acetoacetyl-[acp] + CoA + CO2 (R10707, EC 2.3.1.180). Catalysed by 3-oxoacyl-[acyl-carrier-protein] synthase III: J5A65_08030.

## Further reactions
* Acetoacetyl-[acp] => (3R)-3-Hydroxybutanoyl-[acyl-carrier protein]. (3R)-3-Hydroxybutanoyl-[acyl-carrier protein] + NADP+ <=> Acetoacetyl-[acp] + NADPH + H+ (R04533, EC 1.1.1.100). Catalysed by 3-oxoacyl-[acyl-carrier protein] reductase: fabG (J5A65_09790).
* Butyryl-[acp] + Malonyl-[acyl-carrier protein] => 3-Oxohexanoyl-[acp]. Butyryl-[acp] + Malonyl-[acyl-carrier protein] <=> 3-Oxohexanoyl-[acp] + CO2 + Acyl-carrier protein (R04952, EC 2.3.1.179). Catalysed by 3-oxoacyl-[acyl-carrier-protein] synthase II: J5A65_08040.
* 3-Oxohexanoyl-[acp] => (3R)-3-Hydroxyhexanoyl-[acyl-carrier protein]. (3R)-3-Hydroxyhexanoyl-[acyl-carrier protein] + NADP+ <=> 3-Oxohexanoyl-[acp] + NADPH + H+ (R04953, EC 1.1.1.100). Catalysed by 3-oxoacyl-[acyl-carrier protein] reductase: fabG.
* Hexanoyl-[acp] + Malonyl-[acyl-carrier protein] => 3-Oxooctanoyl-[acp]. Hexanoyl-[acp] + Malonyl-[acyl-carrier protein] <=> 3-Oxooctanoyl-[acp] + CO2 + Acyl-carrier protein (R04957, EC 2.3.1.179). Catalysed by 3-oxoacyl-[acyl-carrier-protein] synthase II: J5A65_08040.
* 3-Oxooctanoyl-[acp] => (3R)-3-Hydroxyoctanoyl-[acyl-carrier protein]. (3R)-3-Hydroxyoctanoyl-[acyl-carrier protein] + NADP+ <=> 3-Oxooctanoyl-[acp] + NADPH + H+ (R04536, EC 1.1.1.100). Catalysed by 3-oxoacyl-[acyl-carrier protein] reductase: fabG.
* Octanoyl-[acp] + Malonyl-[acyl-carrier protein] => 3-Oxodecanoyl-[acp]. Octanoyl-[acp] + Malonyl-[acyl-carrier protein] <=> 3-Oxodecanoyl-[acp] + CO2 + Acyl-carrier protein (R04960, EC 2.3.1.179). Catalysed by 3-oxoacyl-[acyl-carrier-protein] synthase II: J5A65_08040.
* 3-Oxodecanoyl-[acp] => (3R)-3-Hydroxydecanoyl-[acyl-carrier protein]. (3R)-3-Hydroxydecanoyl-[acyl-carrier protein] + NADP+ <=> 3-Oxodecanoyl-[acp] + NADPH (R04534, EC 1.1.1.100). Catalysed by 3-oxoacyl-[acyl-carrier protein] reductase: fabG.
* Decanoyl-[acp] + Malonyl-[acyl-carrier protein] => 3-Oxododecanoyl-[acp]. Decanoyl-[acp] + Malonyl-[acyl-carrier protein] <=> 3-Oxododecanoyl-[acp] + CO2 + Acyl-carrier protein (R04963, EC 2.3.1.179). Catalysed by 3-oxoacyl-[acyl-carrier-protein] synthase II: J5A65_08040.
* 3-Oxododecanoyl-[acp] => (3R)-3-Hydroxydodecanoyl-[acyl-carrier protein]. (3R)-3-Hydroxydodecanoyl-[acyl-carrier protein] + NADP+ <=> 3-Oxododecanoyl-[acp] + NADPH + H+ (R04964, EC 1.1.1.100). Catalysed by 3-oxoacyl-[acyl-carrier protein] reductase: fabG.
* Dodecanoyl-[acyl-carrier protein] + Malonyl-[acyl-carrier protein] => 3-Oxotetradecanoyl-[acp]. Dodecanoyl-[acyl-carrier protein] + Malonyl-[acyl-carrier protein] <=> 3-Oxotetradecanoyl-[acp] + CO2 + Acyl-carrier protein (R04726, EC 2.3.1.179). Catalysed by 3-oxoacyl-[acyl-carrier-protein] synthase II: J5A65_08040.
* 3-Oxotetradecanoyl-[acp] => (3R)-3-Hydroxytetradecanoyl-[acyl-carrier protein]. (3R)-3-Hydroxytetradecanoyl-[acyl-carrier protein] + NADP+ <=> 3-Oxotetradecanoyl-[acp] + NADPH + H+ (R04566, EC 1.1.1.100). Catalysed by 3-oxoacyl-[acyl-carrier protein] reductase: fabG.
* Tetradecanoyl-[acp] + Malonyl-[acyl-carrier protein] => 3-Oxohexadecanoyl-[acp]. Tetradecanoyl-[acp] + Malonyl-[acyl-carrier protein] <=> 3-Oxohexadecanoyl-[acp] + CO2 + Acyl-carrier protein (R04968, EC 2.3.1.179). Catalysed by 3-oxoacyl-[acyl-carrier-protein] synthase II: J5A65_08040.
* 3-Oxohexadecanoyl-[acp] => (3R)-3-Hydroxypalmitoyl-[acyl-carrier protein]. (3R)-3-Hydroxypalmitoyl-[acyl-carrier protein] + NADP+ <=> 3-Oxohexadecanoyl-[acp] + NADPH + H+ (R04543, EC 1.1.1.100). Catalysed by 3-oxoacyl-[acyl-carrier protein] reductase: fabG.
* Hexadecanoic acid => Palmitoyl-CoA. ATP + Hexadecanoic acid + CoA <=> AMP + Palmitoyl-CoA + Diphosphate (R01280, EC 6.2.1.3). Catalysed by long-chain-fatty-acid---CoA ligase: J5A65_04145, J5A65_06265.
* Hexadecanoyl-[acp] => 3-Oxostearoyl-[acp]. Hexadecanoyl-[acp] + Malonyl-[acyl-carrier protein] <=> 3-Oxostearoyl-[acp] + Acyl-carrier protein + CO2 (R07762, EC 2.3.1.179). Catalysed by 3-oxoacyl-[acyl-carrier-protein] synthase II: J5A65_08040.
* 3-Oxostearoyl-[acp] => (3R)-3-Hydroxyoctadecanoyl-[acyl-carrier protein]. 3-Oxostearoyl-[acp] + NADPH + H+ <=> (3R)-3-Hydroxyoctadecanoyl-[acyl-carrier protein] + NADP+ (R07763, EC 1.1.1.100). Catalysed by 3-oxoacyl-[acyl-carrier protein] reductase: fabG.

## Modules complete in this genome
* beta-Oxidation, acyl-CoA synthesis (M00086)
